One subsystem of AGORA2 Escherichia coli 99 1753, a genome-scale metabolic model of Escherichia coli 99 1753, version 2.01: 3 reactions and 1 gene.

reaction | equation | compartment | EC | gene rule | PMID
3-fluorocyclohexadiene-cis,cis-1,2-diol-1-carboxylate:NAD+oxidoreductase (decarboxylating) | 3-Fluorocyclohexadiene-cis,cis-1,2-diol-1-carboxylate + NAD+ -> 3-Fluorocatechol + CO2 + NADH | cytosol | - | WP_000347633.1 | -
4-fluorocyclohexadiene-cis,cis-1,2-diol-1-carboxylate:NAD+oxidoreductase (decarboxylating) | 4-Fluorocyclohexadiene-cis,cis-1,2-diol-1-carboxylate + NAD+ <-> 4-Fluorocatechol + CO2 + NADH | cytosol | - | WP_000347633.1 | -
5-Fluorocyclohexadiene-cis,cis-1,2-diol-1-carboxylate:NAD+oxidoreductase (decarboxylating) | 5-Fluorocyclohexadiene-cis,cis-1,2-diol-1-carboxylate + NAD+ <-> 4-Fluorocatechol + CO2 + NADH | cytosol | - | WP_000347633.1 | -

Subsystem: Fluorobenzoate degradation